AGORA2 Klebsiella pneumoniae UHKPC29: genome-scale metabolic model of Klebsiella pneumoniae UHKPC29 (version 2.01)
AGORA2 reconstructs the metabolism of human-associated microbes: drafts from KBase/ModelSEED refined with the DEMETER pipeline (Heinken et al. 2023, PMID 36658342).

The model has 2529 reactions, 2306 metabolites and 1604 genes. Metabolites by compartment: cytoplasm 1852, extracellular 227, periplasm 227.
Reactions are grouped by the subsystem they have in other AGORA2 strains.

Subsystems (reactions, genes):
- Transport, periplasmatic: 472, 0
- Exchange/demand reaction: 238, 113
- Glycerophospholipid metabolism: 210, 92
- Fatty acid synthesis: 137, 22
- Nucleotide interconversion: 75, 70
- Xenobiotics metabolism: 68, 58
- Arginine and proline metabolism: 47, 102
- Cell wall biosynthesis: 41, 41
- Pyruvate metabolism: 38, 90
- Glycolysis/gluconeogenesis: 38, 108
- Valine, leucine, and isoleucine metabolism: 36, 52
- Methionine and cysteine metabolism: 36, 53
- Vitamin B12 metabolism: 35, 28
- Pentose and glucuronate interconversions: 33, 67
- Pentose phosphate pathway: 31, 74
- Lipopolysaccharide biosynthesis: 30, 31
- Glycine, serine, alanine, and threonine metabolism: 29, 68
- Respiration: 29, 21
- Phenylalanine metabolism: 28, 53
- Fructose and mannose metabolism: 28, 64
- Folate metabolism: 27, 42
- Citric acid cycle: 25, 49
- Starch and sucrose metabolism: 25, 34
- NAD metabolism: 24, 33
- Flavonoid, isoflavonoid, and polyphenol metabolism: 24, 24
- Lysine metabolism: 23, 25
- Pyrimidine synthesis: 23, 34
- Ubiquinone and other terpenoid-quinone biosynthesis: 22, 22
- Tyrosine metabolism: 20, 50
- Fatty acid oxidation: 20, 33
- Benzoate degradation: 19, 27
- Glyoxylate and dicarboxylate metabolism: 19, 48
- Histidine metabolism: 19, 39
- Terpenoid backbone biosynthesis: 19, 19
- Pyrimidine catabolism: 18, 26
- Miscellaneous: 18, 43
- Aminosugar metabolism: 18, 33
- Peptide metabolism: 18, 9
- Inositol phosphate metabolism: 17, 22
- Tryptophan metabolism: 16, 30
- Propanoate metabolism: 15, 44
- Butanoate metabolism: 15, 27
- Purine catabolism: 15, 22
- Vitamin B2 metabolism: 15, 23
- Galactose metabolism: 15, 26
- Vitamin B6 metabolism: 14, 19
- Alanine and aspartate metabolism: 14, 30
- CoA synthesis: 13, 20
- Glutathione metabolism: 13, 28
- Purine synthesis: 13, 19
- Glutamate metabolism: 12, 20
- Drug metabolism: 12, 4
- Sphingolipid metabolism: 12, 13
- Sulfur metabolism: 11, 25
- Thiamine metabolism: 11, 18
- Fluorobenzoate degradation: 10, 4
- Plant polysaccharide degradation: 10, 9
- N-glycan degradation: 10, 15
- Aminobenzoate degradation: 9, 17
- Biotin metabolism: 9, 18
- Heme synthesis: 9, 10
- Ascorbate and aldarate metabolism: 8, 15
- Transport: 8, 0
- Beta-alanine metabolism: 8, 30
- Urea cycle: 8, 20
- Steroid metabolism: 7, 11
- Methane metabolism: 6, 9
- Nucleotide sugar metabolism: 6, 11
- Cholesterol metabolism: 6, 11
- Vitamin A metabolism: 6, 20
- Unassigned: 6, 14
- Others: 5, 11
- O-glycan degradation: 5, 7
- Selenoamino acid metabolism: 5, 9
- Naphthalene degradation: 5, 3
- Nucleotide salvage pathway: 4, 6
- Phenylpropanoid biosynthesis: 4, 2
- Squalene and cholesterol synthesis: 4, 9
- Nitrogen metabolism: 4, 4
- Zeatin biosynthesis: 3, 4
- Tetrahydrobiopterin metabolism: 3, 4
- Bile acid metabolism: 3, 4
- Geraniol degradation: 3, 11
- Fatty acid biosynthesis: 3, 4
- Taurine and hypotaurine metabolism: 3, 7
- ROS detoxification: 3, 6
- Biosynthesis of 12-, 14- and 16-membered macrolides: 2, 1
- Polycyclic aromatic hydrocarbon degradation: 2, 1
- Toluene degradation: 2, 5
- Atrazine degradation: 2, 2
- Oxidative phosphorylation: 2, 5
- Cyanoamino acid metabolism: 2, 5
- Biosynthesis of siderophore group nonribosomal peptides: 2, 5
- Nicotine degradation: 2, 2
- Exchange and demand reactions: 2, 0
- Diterpenoid biosynthesis: 2, 1
- tRNA Charging: 2, 3
- Xylene degradation: 2, 1
- Histone phosphorylation: 2, 5
- Limonene and pinene degradation: 2, 5
- CoA catabolism: 2, 5
- Carbon fixation pathways in prokaryotes: 1, 4
- alpha-Linolenic acid metabolism: 1, 1
- Tropane, piperidine and pyridine alkaloid biosynthesis: 1, 1
- Glycine, serine and threonine metabolism: 1, 1
- Phosphonate and phosphinate metabolism: 1, 1
- Ether lipid metabolism: 1, 1
- Stilbene, coumarine and lignin synthesis: 1, 1
- Transport, extracellular: 1, 0
- C5-branched dibasic acid metabolism: 1, 2
- Heparan sulfate degradation: 1, 2
- Inorganic ion metabolism: 1, 1
- Glycosphingolipid metabolism: 1, 3
- Arachidonic acid metabolism: 1, 3
- Primary amine metabolism: 1, 1
- D-Arginine and D-ornithine metabolism: 1, 2
- Oxalate metabolism: 1, 1
- Aminophosphonate metabolism: 1, 2
- Lipoate metabolism: 1, 3
- Phosphatidylinositol phosphate metabolism: 1, 1
- Carbon fixation in photosynthetic organisms: 1, 1
- Isoquinoline alkaloid biosynthesis: 1, 1
- Bile acid synthesis: 1, 14
- Reactions with no subsystem: 1, 0